AGORA2 Stenotrophomonas maltophilia R551 3: Vitamin B12 metabolism
Organism: Stenotrophomonas maltophilia R551 3
11 reactions and 6 genes.

- adenosyl-cobyric acid + 1-Aminopropan-2-ol <=> Adenosyl cobinamide + Water in the cytosol. adenosylcobinamide amidohydrolase (EC 3.5.1.90), encoded by WP_012510573.1.
- Adenosyl cobinamide + ATP => Adenosyl cobinamide phosphate + ADP + proton in the cytosol. Adenosyl cobinamide kinase (EC 2.7.1.156), no gene assigned.
- Adenosyl cobinamide phosphate + GTP + proton => Adenosine-GDP-cobinamide + Diphosphate in the cytosol. Adenosyl cobinamide phosphate guanyltransferase (EC 2.7.1.156), no gene assigned.
- Adenosine-GDP-cobinamide + N1-(alpha-D-ribosyl)-5,6-dimethylbenzimidazole => Adenosylcobalamin + GMP + proton in the cytosol. Adenosylcobalamin 5-phosphate synthase (EC 3.1.3.73), no gene assigned.
- ATP + Cobinamide + proton <=> Adenosyl cobinamide + triphosphate(5-) in the cytosol. Cobinamide adenyltransferase (EC 2.5.1.17), encoded by SMAL_RS15910.
- 2 S-Adenosyl-L-methionine + Coproporphyrinogen III => 2 Carbon dioxide + 2 5-Deoxyadenosine + 2 L-methionine + Protoporphyrinogen IX in the cytosol. Oxygen Independent coproporphyrinogen-III oxidase (EC 1.3.99.22), encoded by SMAL_RS07360.
- ATP + Cob(I)yrinate a,c diamide + proton => Adenosyl cobyrinate diamide + triphosphate(5-) in the cytosol. cob(I)yrinic acid a,c-diamide adenosyltransferase (EC 2.5.1.17), encoded by 391008.4.3155_31.peg or 391008.4.684_31.peg.
- N1-(5-Phospho-alpha-D-ribosyl)-5,6-dimethylbenzimidazole + Water => hydrogenphosphate + N1-(alpha-D-ribosyl)-5,6-dimethylbenzimidazole in the cytosol. alpha-ribazole 5-phosphate phosphatase (EC 3.1.3.-), encoded by SMAL_RS02375.
- 2 S-Adenosyl-L-methionine + Uroporphyrinogen III => 2 S-Adenosyl-L-homocysteine + dihydrosirohydrochlorin + proton in the cytosol. uroporphyrinogen methyltransferase (EC 2.1.1.107), no gene assigned.
- dihydrosirohydrochlorin + Nicotinamide adenine dinucleotide => proton + Nicotinamide adenine dinucleotide - reduced + sirohydrochlorin in the cytosol. sirohydrochlorin dehydrogenase (NAD) (EC 1.3.1.76, 2.1.1.107), no gene assigned.
- Fe2+ + sirohydrochlorin => 3 proton + Siroheme in the cytosol. sirohydrochlorin ferrochelatase (EC 2.1.1.107, 1.3.1.76, 4.99.1.4), no gene assigned.